A KEGG organism pathway
Organism: Phreatobacter aquaticus (Prokaryotes > Bacteria > Alphaproteobacteria > Phreatobacter)
The steps and any description are KEGG's general ones. This genome's genes are matched to them by orthology.
Only part of this genome's gene assignments is listed here. (part 7 of 8)

Further reactions
alpha-D-Ribose 1-phosphate <=> D-Ribose 5-phosphate (R01057, EC 5.4.2.2, 5.4.2.7). Catalysed by phosphopentomutase: E8L99_04835; phosphomannomutase / phosphoglucomutase: E8L99_11715.
UMP <=> UTP. UTP + H2O <=> UMP + Diphosphate (R00662, EC 3.6.1.9). Catalysed by nucleoside triphosphate diphosphatase: mazG.
UMP <=> Uridine. UMP + H2O <=> Uridine + Orthophosphate (R00963, EC 3.1.3.5). Catalysed by 5'-nucleotidase: E8L99_13380; 5'/3'-nucleotidase: surE.
UMP <=> Uracil. UMP + Diphosphate <=> Uracil + 5-Phospho-alpha-D-ribose 1-diphosphate (R00966, EC 2.4.2.9). Catalysed by uracil phosphoribosyltransferase: E8L99_02535.
Thiamin diphosphate <=> Thiamin triphosphate. Thiamin diphosphate + ADP <=> Thiamin triphosphate + AMP (R11319, EC 2.7.4.3). Catalysed by adenylate kinase: E8L99_15935.
Inositol 1-phosphate <=> myo-Inositol. Inositol 1-phosphate + H2O <=> myo-Inositol + Orthophosphate (R01185, EC 3.1.3.25). Catalysed by myo-inositol-1(or 4)-monophosphatase: E8L99_06640, E8L99_13805.
Triacylated phosphatidyl-myo-inositol monomannoside <=> Triacylated phosphatidyl-myo-inositol dimannoside. GDP-D-mannose + Triacylated phosphatidyl-myo-inositol monomannoside <=> GDP + Triacylated phosphatidyl-myo-inositol dimannoside (R12041, EC 2.4.1.346). Catalysed by phosphatidyl-myo-inositol dimannoside synthase: E8L99_18540.
Phosphatidyl-myo-inositol monomannoside <=> Phosphatidyl-myo-inositol dimannoside. GDP-D-mannose + Phosphatidyl-myo-inositol monomannoside <=> GDP + Phosphatidyl-myo-inositol dimannoside (R12040, EC 2.4.1.346). Catalysed by phosphatidyl-myo-inositol dimannoside synthase: E8L99_18540.
Menaquinone <=> Menaquinol. Menaquinone + H+ + NADH <=> Menaquinol + NAD+ (R02964, EC 1.6.5.2). Catalysed by NAD(P)H dehydrogenase (quinone): E8L99_00175.
4-Hydroxybenzoate <=> 3,4-Dihydroxybenzoate. 4-Hydroxybenzoate + Oxygen + NADPH + H+ <=> 3,4-Dihydroxybenzoate + NADP+ + H2O (R01298, EC 1.14.13.2). Catalysed by p-hydroxybenzoate 3-monooxygenase: pobA (E8L99_07095).
2-Polyprenyl-6-methoxy-1,4-benzoquinone <=> 2-Polyprenyl-3-methyl-6-methoxy-1,4-benzoquinone. 2-Polyprenyl-6-methoxy-1,4-benzoquinone + S-Adenosyl-L-methionine <=> 2-Polyprenyl-3-methyl-6-methoxy-1,4-benzoquinone + S-Adenosyl-L-homocysteine (R08774). Catalysed by demethylmenaquinone methyltransferase / 2-methoxy-6-polyprenyl-1,4-benzoquinol methylase: ubiE.
Links Ubiquinol and Ubiquinone. 2 Ubiquinol + Oxygen + 4 H+ <=> 2 Ubiquinone + 2 H2O + 4 H+ (R11325, EC 7.1.1.7). Catalysed by cytochrome bd ubiquinol oxidase subunit I: E8L99_12150; cytochrome bd ubiquinol oxidase subunit II: E8L99_12145.
meso-2,6-Diaminoheptanedioate <=> UDP-N-acetylmuramoyl-L-alanyl-gamma-D-glutamyl-meso-2,6-diaminopimelate. ATP + UDP-N-acetylmuramoyl-L-alanyl-D-glutamate + meso-2,6-Diaminoheptanedioate <=> ADP + Orthophosphate + UDP-N-acetylmuramoyl-L-alanyl-gamma-D-glutamyl-meso-2,6-diaminopimelate (R02788, EC 6.3.2.13). Catalysed by UDP-N-acetylmuramoyl-L-alanyl-D-glutamate--2,6-diaminopimelate ligase: E8L99_10105.
UDP-N-acetylmuramoyl-L-alanyl-gamma-D-glutamyl-meso-2,6-diaminopimelate <=> UDP-N-acetylmuramoyl-L-alanyl-D-glutamyl-6-carboxy-L-lysyl-D-alanyl-D-alanine. ATP + UDP-N-acetylmuramoyl-L-alanyl-gamma-D-glutamyl-meso-2,6-diaminopimelate + D-Alanyl-D-alanine <=> ADP + Orthophosphate + UDP-N-acetylmuramoyl-L-alanyl-D-glutamyl-6-carboxy-L-lysyl-D-alanyl-D-alanine (R04617, EC 6.3.2.10). Catalysed by UDP-N-acetylmuramoyl-tripeptide--D-alanyl-D-alanine ligase: E8L99_10110.
UDP-N-acetylmuramoyl-L-alanyl-D-glutamyl-6-carboxy-L-lysyl-D-alanyl-D-alanine <=> Undecaprenyl-diphospho-N-acetylmuramoyl-L-alanyl-D-glutamyl-meso-2,6-diaminopimeloyl-D-alanyl-D-alanine. UDP-N-acetylmuramoyl-L-alanyl-D-glutamyl-6-carboxy-L-lysyl-D-alanyl-D-alanine + di-trans,poly-cis-Undecaprenyl phosphate <=> UMP + Undecaprenyl-diphospho-N-acetylmuramoyl-L-alanyl-D-glutamyl-meso-2,6-diaminopimeloyl-D-alanyl-D-alanine (R05630, EC 2.7.8.13). Catalysed by phospho-N-acetylmuramoyl-pentapeptide-transferase: E8L99_10115.
Undecaprenyl-diphospho-N-acetylmuramoyl-L-alanyl-D-glutamyl-meso-2,6-diaminopimeloyl-D-alanyl-D-alanine <=> Undecaprenyl-diphospho-N-acetylmuramoyl-(N-acetylglucosamine)-L-alanyl-D-glutamyl-meso-2,6-diaminopimeloyl-D-alanyl-D-alanine. Undecaprenyl-diphospho-N-acetylmuramoyl-L-alanyl-D-glutamyl-meso-2,6-diaminopimeloyl-D-alanyl-D-alanine + UDP-N-acetyl-alpha-D-glucosamine <=> Undecaprenyl-diphospho-N-acetylmuramoyl-(N-acetylglucosamine)-L-alanyl-D-glutamyl-meso-2,6-diaminopimeloyl-D-alanyl-D-alanine + UDP (R05032, EC 2.4.1.227). Catalysed by UDP-N-acetylglucosamine--N-acetylmuramyl-(pentapeptide) pyrophosphoryl-undecaprenol N-acetylglucosamine transferase: murG (E8L99_10130).
UDP-glucose <=> D-Glucose 1-phosphate. UDP-glucose + H2O <=> UMP + D-Glucose 1-phosphate (R00287, EC 3.6.1.9). Catalysed by nucleoside triphosphate diphosphatase: mazG.
UDP-glucose <=> alpha,alpha'-Trehalose 6-phosphate. UDP-glucose + alpha-D-Glucose 6-phosphate <=> UDP + alpha,alpha'-Trehalose 6-phosphate (R02737, EC 2.4.1.15). Catalysed by trehalose 6-phosphate synthase: E8L99_04450.
alpha,alpha'-Trehalose 6-phosphate <=> alpha,alpha-Trehalose. alpha,alpha'-Trehalose 6-phosphate + H2O <=> alpha,alpha-Trehalose + Orthophosphate (R02778, EC 3.1.3.12). Catalysed by trehalose 6-phosphate phosphatase: otsB (E8L99_04460).
Cellobiose <=> D-Glucose. Cellobiose + H2O <=> 2 D-Glucose (R00306, EC 3.2.1.21). Catalysed by beta-glucosidase: E8L99_20415.
Cellodextrin <=> Cellobiose. Cellodextrin + (n-2) H2O <=> (n-2) D-Glucose + Cellobiose (R02887, EC 3.2.1.21). Catalysed by beta-glucosidase: E8L99_20415.
beta-D-Glucoside <=> D-Glucose. beta-D-Glucoside + H2O <=> D-Glucose + ROH (R03527, EC 3.2.1.21). Catalysed by beta-glucosidase: E8L99_20415.
D-Glucuronolactone <=> D-Glucarate. D-Glucuronolactone + NAD+ + 2 H2O <=> D-Glucarate + NADH + H+ (R02957, EC 1.2.1.3). Catalysed by aldehyde dehydrogenase (NAD+): E8L99_14750, E8L99_22400.
2,5-Dioxopentanoate <=> 2-Oxoglutarate. 2,5-Dioxopentanoate + NAD+ + H2O <=> 2-Oxoglutarate + NADH + H+ (R11768, EC 1.2.1.-). Catalysed by alpha-ketoglutaric semialdehyde dehydrogenase: E8L99_01795.
2-Dehydro-3-deoxy-L-arabinonate <=> 2,5-Dioxopentanoate. 2-Dehydro-3-deoxy-L-arabinonate <=> 2,5-Dioxopentanoate + H2O (R02278, EC 4.2.1.43). Catalysed by 2-keto-3-deoxy-L-arabinonate dehydratase: E8L99_18140.
O-Succinyl-L-homoserine <=> 2-Oxobutanoate. O-Succinyl-L-homoserine + H2O <=> 2-Oxobutanoate + Succinate + Ammonia (R00999, EC 2.5.1.48). Catalysed by cystathionine gamma-synthase: E8L99_03230.
O-Succinyl-L-homoserine <=> L-Homocysteine. O-Succinyl-L-homoserine + Hydrogen sulfide <=> L-Homocysteine + Succinate (R01288, EC 2.5.1.48). Catalysed by cystathionine gamma-synthase: E8L99_03230.
Indole-3-acetaldehyde <=> Indole-3-acetate. Indole-3-acetaldehyde + NAD+ + H2O <=> Indole-3-acetate + NADH + H+ (R02678, EC 1.2.1.3). Catalysed by aldehyde dehydrogenase (NAD+): E8L99_14750, E8L99_22400.
(Indol-3-yl)acetamide <=> Indole-3-acetate. (Indol-3-yl)acetamide + H2O <=> Indole-3-acetate + Ammonia (R03096, EC 3.5.1.4). Catalysed by amidase: E8L99_01600, E8L99_06525, E8L99_10025, E8L99_12770.
(Indol-3-yl)acetamide <=> 3-Indoleacetonitrile. (Indol-3-yl)acetamide <=> 3-Indoleacetonitrile + H2O (R04020, EC 4.2.1.84). Catalysed by nitrile hydratase subunit alpha: nthA (E8L99_00680); nitrile hydratase subunit beta: nthB (E8L99_00685).
4-Hydroxybenzoyl-CoA <=> 4-Hydroxybenzoate. 4-Hydroxybenzoyl-CoA + H2O <=> 4-Hydroxybenzoate + CoA (R01301, EC 3.1.2.23). Catalysed by 4-hydroxybenzoyl-CoA thioesterase: E8L99_07105.
Formylanthranilate <=> Anthranilate. Formylanthranilate + H2O <=> Formate + Anthranilate (R00988, EC 3.5.1.9). Catalysed by arylformamidase: E8L99_13265, E8L99_17600.
3-Hydroxyanthranilate <=> Cinnavalininate. 2 3-Hydroxyanthranilate + 4 Oxygen <=> Cinnavalininate + 2 Superoxide + 2 Hydrogen peroxide + 2 H+ (R02670, EC 1.11.1.6). Catalysed by catalase: E8L99_02775.
Nicotinate D-ribonucleotide <=> Nicotinate. Nicotinate D-ribonucleotide + Diphosphate + ADP + Orthophosphate <=> Nicotinate + 5-Phospho-alpha-D-ribose 1-diphosphate + ATP + H2O + H+ (R01724, EC 6.3.4.21). Catalysed by nicotinate phosphoribosyltransferase: pncB (E8L99_12360).
Nicotinate <=> Nicotinamide. Nicotinamide + H2O <=> Nicotinate + Ammonia (R01268, EC 3.5.1.19). Catalysed by nicotinamidase/pyrazinamidase: pncA (E8L99_08235).
Nicotinate D-ribonucleotide <=> Deamino-NAD+. Deamino-NAD+ + H2O <=> AMP + Nicotinate D-ribonucleotide (R03004, EC 3.6.1.22, 3.6.1.9). Catalysed by NAD+ diphosphatase: nudC (E8L99_07960); nucleoside triphosphate diphosphatase: mazG.
Nicotinate D-ribonucleotide <=> Nicotinate D-ribonucleoside. Nicotinate D-ribonucleotide + H2O <=> Nicotinate D-ribonucleoside + Orthophosphate (R03346, EC 3.1.3.5). Catalysed by 5'-nucleotidase: E8L99_13380; 5'/3'-nucleotidase: surE.
Nicotinate D-ribonucleoside <=> Nicotinate. Nicotinate D-ribonucleoside + Orthophosphate <=> Nicotinate + alpha-D-Ribose 1-phosphate + H+ (R02295, EC 2.4.2.1). Catalysed by purine-nucleoside phosphorylase: E8L99_04820.
NAD+ <=> NADP+. ATP + NAD+ <=> ADP + NADP+ (R00104, EC 2.7.1.23). Catalysed by NAD+ kinase: E8L99_15525.
NAD+ <=> Nicotinamide. NAD+ + Histone N6-acetyl-L-lysine + H2O <=> Nicotinamide + Histone-L-lysine + O-Acetyl-ADP-ribose + H+ (R10633, EC 2.3.1.286). Catalysed by NAD-dependent protein deacetylase/lipoamidase: E8L99_16295.
NAD+ <=> Nicotinamide. NAD+ + Protein N6-acetyl-L-lysine + H2O <=> Nicotinamide + Protein lysine + O-Acetyl-ADP-ribose + H+ (R10634, EC 2.3.1.286). Catalysed by NAD-dependent protein deacetylase/lipoamidase: E8L99_16295.
NAD+ <=> NADP+. NADPH + NAD+ + H+ <=> NADP+ + NADH + H+ (R13176, EC 7.1.1.1). Catalysed by proton-translocating NAD(P)+ transhydrogenase subunit alpha: E8L99_22655, E8L99_22660; proton-translocating NAD(P)+ transhydrogenase subunit beta: E8L99_22650.
dGDP <=> dGTP. dGTP + Pyruvate <=> dGDP + Phosphoenolpyruvate (R01858, EC 2.7.1.40). Catalysed by pyruvate kinase: pyk.
dGDP <=> dGMP. ATP + dGMP <=> ADP + dGDP (R02090, EC 2.7.4.8). Catalysed by guanylate kinase: E8L99_15220.
dCDP <=> dCMP. ATP + dCMP <=> ADP + dCDP (R01665, EC 2.7.4.25). Catalysed by CMP/dCMP kinase: E8L99_03335.
4-Methyl-2-oxopentanoate <=> L-Leucine. L-Leucine + H2O + NAD+ <=> 4-Methyl-2-oxopentanoate + Ammonia + NADH + H+ (R01088, EC 1.4.1.9). Catalysed by leucine dehydrogenase: E8L99_06130.
L-Alanine <=> D-Alanine (R00401, EC 5.1.1.1). Catalysed by alanine racemase: alr (E8L99_15135).
2,3-Dihydroxytoluene <=> 2-Hydroxy-6-keto-2,4-heptadienoate. 2,3-Dihydroxytoluene + Oxygen <=> 2-Hydroxy-6-keto-2,4-heptadienoate (R04089, EC 1.13.11.2). Catalysed by catechol 2,3-dioxygenase: E8L99_07025, E8L99_11820.
Formate <=> CO2. Formate + NAD+ <=> H+ + CO2 + NADH (R00519, EC 1.17.1.9). Catalysed by formate dehydrogenase major subunit: E8L99_14915; formate dehydrogenase iron-sulfur subunit: E8L99_14920; formate dehydrogenase subunit gamma: E8L99_14925.
4-Guanidinobutanamide <=> 4-Guanidinobutanoate. 4-Guanidinobutanamide + H2O <=> 4-Guanidinobutanoate + Ammonia (R03180, EC 3.5.1.4). Catalysed by amidase: E8L99_01600, E8L99_06525, E8L99_10025, E8L99_12770.
D-Arginine <=> 5-Guanidino-2-oxopentanoate. D-Arginine + 2-Oxo acid <=> 5-Guanidino-2-oxopentanoate + D-Amino acid (R02924, EC 2.6.1.21). Catalysed by D-alanine transaminase: E8L99_17760.
Indole <=> L-Tryptophan. L-Serine + Indole <=> L-Tryptophan + H2O (R00674, EC 4.2.1.20). Catalysed by tryptophan synthase alpha chain: E8L99_13650; tryptophan synthase beta chain: trpB.
3-Dehydroshikimate <=> Shikimate. Shikimate + NAD+ <=> 3-Dehydroshikimate + NADH + H+ (R06847, EC 1.1.1.24). Catalysed by quinate/shikimate dehydrogenase (NAD+): E8L99_20195.
Pyridoxal phosphate <=> Pyridoxamine phosphate. Pyridoxamine phosphate + H2O + Oxygen <=> Pyridoxal phosphate + Ammonia + Hydrogen peroxide (R00277, EC 1.4.3.5). Catalysed by pyridoxamine 5'-phosphate oxidase: pdxH.
Pyridoxamine phosphate <=> Pyridoxamine. ATP + Pyridoxamine <=> ADP + Pyridoxamine phosphate (R02493, EC 2.7.1.35). Catalysed by pyridoxine kinase: pdxY.
D-Gluconic acid <=> D-Glucono-1,5-lactone. D-Glucono-1,5-lactone + H2O <=> D-Gluconic acid (R01519, EC 3.1.1.17). Catalysed by gluconolactonase: E8L99_01385, E8L99_18090.
D-Gluconic acid <=> 6-Phospho-D-gluconate. ATP + D-Gluconic acid <=> ADP + 6-Phospho-D-gluconate (R01737, EC 2.7.1.12). Catalysed by gluconokinase: E8L99_05810.
2-Dehydro-3-deoxy-D-gluconate <=> (4S)-4,6-Dihydroxy-2,5-dioxohexanoate. 2-Dehydro-3-deoxy-D-gluconate + NAD+ <=> (4S)-4,6-Dihydroxy-2,5-dioxohexanoate + NADH + H+ (R01542, EC 1.1.1.127). Catalysed by 2-dehydro-3-deoxy-D-gluconate 5-dehydrogenase: kduD (E8L99_01840).
O-Phospho-L-serine <=> L-Cysteine. O-Phospho-L-serine + Hydrogen sulfide <=> L-Cysteine + Orthophosphate (R07274, EC 2.5.1.47). Catalysed by cysteine synthase: E8L99_09450, E8L99_16450, cysK.
Thymine <=> Thymidine. Thymidine + Orthophosphate <=> Thymine + 2-Deoxy-D-ribose 1-phosphate (R01570, EC 2.4.2.4). Catalysed by thymidine phosphorylase: deoA (E8L99_04830).
dTTP <=> dTMP. dTTP + H2O <=> dTMP + Diphosphate (R11323, EC 3.6.1.9). Catalysed by nucleoside triphosphate diphosphatase: mazG.
Thymidine <=> dTMP. dTMP + H2O <=> Thymidine + Orthophosphate (R01569, EC 3.1.3.5, 3.1.3.89). Catalysed by 5'-nucleotidase: E8L99_13380; 5'/3'-nucleotidase: surE; 5'-nucleotidase: E8L99_12435.
Pimeloyl-CoA <=> 6-Carboxyhex-2-enoyl-CoA. Pimeloyl-CoA + NAD+ <=> 6-Carboxyhex-2-enoyl-CoA + NADH + H+ (R05311, EC 1.3.1.62). Catalysed by pimeloyl-CoA dehydrogenase large subunit: pimC (E8L99_01775).
3-Hydroxypimeloyl-CoA <=> 3-Oxopimeloyl-CoA. 3-Hydroxypimeloyl-CoA + NAD+ <=> 3-Oxopimeloyl-CoA + NADH + H+ (R05305, EC 1.1.1.35). Catalysed by 3-hydroxyacyl-CoA dehydrogenase / enoyl-CoA hydratase / 3-hydroxybutyryl-CoA epimerase: E8L99_08200; 3-hydroxyacyl-CoA dehydrogenase: E8L99_09370.
Biotin <=> Biotinyl-5'-AMP. ATP + Biotin <=> Diphosphate + Biotinyl-5'-AMP (R01074, EC 6.3.4.15). Catalysed by BirA family transcriptional regulator, biotin operon repressor / biotin---[acetyl-CoA-carboxylase] ligase: E8L99_18890.
Biotinyl-5'-AMP <=> Holo-[carboxylase]. Biotinyl-5'-AMP + Apo-[carboxylase] <=> AMP + Holo-[carboxylase] (R05145, EC 6.3.4.15). Catalysed by BirA family transcriptional regulator, biotin operon repressor / biotin---[acetyl-CoA-carboxylase] ligase: E8L99_18890.
(S)-Allantoin <=> (R)(-)-Allantoin (R03925, EC 5.1.99.3). Catalysed by allantoin racemase: E8L99_18055, E8L99_21910.
Allantoate <=> (S)-Ureidoglycine. Allantoate + H2O <=> (S)-Ureidoglycine + Ammonia + CO2 (R02423, EC 3.5.3.9). Catalysed by allantoate deiminase: E8L99_09325, E8L99_17820.
(S)-Ureidoglycine <=> (S)-Ureidoglycolate. (S)-Ureidoglycine + H2O <=> (S)-Ureidoglycolate + Ammonia (R05554, EC 3.5.3.26). Catalysed by (S)-ureidoglycine aminohydrolase: E8L99_06235.
Urea <=> HCO3-. Urea + 2 H2O <=> HCO3- + 2 Ammonia (R13420, EC 3.5.1.5). Catalysed by urease subunit alpha: ureC (E8L99_16760); urease subunit beta: E8L99_16755; urease subunit gamma: E8L99_16745.
HCO3- <=> CO2. HCO3- + H+ <=> CO2 + H2O (R10092, EC 4.2.1.1). Catalysed by carbonic anhydrase: E8L99_04225, E8L99_07460, E8L99_11025.
S-Adenosyl-L-homocysteine <=> S-Inosyl-L-homocysteine. S-Adenosyl-L-homocysteine + H2O <=> S-Inosyl-L-homocysteine + Ammonia (R00193, EC 3.5.4.28). Catalysed by 5-methylthioadenosine/S-adenosylhomocysteine deaminase: E8L99_01315, E8L99_10710.
4a-Hydroxytetrahydrobiopterin <=> Dihydrobiopterin. 4a-Hydroxytetrahydrobiopterin <=> Dihydrobiopterin + H2O (R04734, EC 4.2.1.96). Catalysed by 4a-hydroxytetrahydrobiopterin dehydratase: E8L99_03245.
Tetrahydrobiopterin <=> 7,8-Dihydrobiopterin. Tetrahydrobiopterin + NADP+ <=> 7,8-Dihydrobiopterin + NADPH + H+ (R11765, EC 1.5.1.3). Catalysed by dihydrofolate reductase: E8L99_09945.
Naringenin <=> Naringenin 7-O-beta-D-glucoside. Naringenin 7-O-beta-D-glucoside + H2O <=> Naringenin + beta-D-Glucose (R13081, EC 3.2.1.21). Catalysed by beta-glucosidase: E8L99_20415.
Tyramine <=> 4-Hydroxyphenylacetaldehyde. Tyramine + H2O + Oxygen <=> 4-Hydroxyphenylacetaldehyde + Ammonia + Hydrogen peroxide (R02382, EC 1.4.3.21). Catalysed by primary-amine oxidase: E8L99_01560.
(S)-3-Sulfolactate <=> 3-Sulfopyruvate. (S)-3-Sulfolactate + NAD+ <=> 3-Sulfopyruvate + NADH + H+ (R05693, EC 1.1.1.310). Catalysed by (S)-sulfolactate dehydrogenase: E8L99_13585.
(2R)-3-Sulfolactate <=> 3-Sulfopyruvate. (2R)-3-Sulfolactate + NADP+ <=> 3-Sulfopyruvate + NADPH + H+ (R07137, EC 1.1.1.338). Catalysed by (2R)-3-sulfolactate dehydrogenase (NADP+): E8L99_13580.
(2R)-3-Sulfolactate <=> Pyruvate. (2R)-3-Sulfolactate <=> Pyruvate + HSO3- (R07633, EC 4.4.1.24). Catalysed by (2R)-sulfolactate sulfo-lyase subunit alpha: E8L99_13605; (2R)-sulfolactate sulfo-lyase subunit beta: E8L99_13600.
1,3-Diaminopropane <=> 3-Aminopropanal. 1,3-Diaminopropane + Oxygen + H2O <=> 3-Aminopropanal + Ammonia + Hydrogen peroxide (R03139, EC 1.4.3.21). Catalysed by primary-amine oxidase: E8L99_01560.
(S)-4-Hydroxymandelonitrile <=> Dhurrin. Dhurrin + H2O <=> (S)-4-Hydroxymandelonitrile + beta-D-Glucose (R10035, EC 3.2.1.21). Catalysed by beta-glucosidase: E8L99_20415.
3-Dehydrosphinganine <=> Oxidized ceramide. 3-Dehydrosphinganine + Acyl-CoA <=> Oxidized ceramide + CoA (R13552, EC 2.3.1.-). Catalysed by bacterial ceramide synthase: E8L99_10625.
2-Hydroxyhepta-2,4-dienedioate <=> 2,4-Dihydroxyhept-2-enedioate. 2-Hydroxyhepta-2,4-dienedioate + H2O <=> 2,4-Dihydroxyhept-2-enedioate (R06897, EC 4.2.1.-). Catalysed by 2-oxo-hept-3-ene-1,7-dioate hydratase: hpaH (E8L99_01210).
2-Oxohept-3-enedioate <=> 2,4-Dihydroxyhept-2-enedioate. 2-Oxohept-3-enedioate + H2O <=> 2,4-Dihydroxyhept-2-enedioate (R04132, EC 4.2.1.-). Catalysed by 2-oxo-hept-3-ene-1,7-dioate hydratase: hpaH.
S-(Hydroxymethyl)glutathione <=> S-Formylglutathione. S-(Hydroxymethyl)glutathione + NAD+ <=> S-Formylglutathione + NADH + H+ (R06983, EC 1.1.1.284). Catalysed by S-(hydroxymethyl)glutathione dehydrogenase / alcohol dehydrogenase: E8L99_04880.
Methyl acetate <=> Acetate. Methyl acetate + H2O <=> Acetate + Methanol (R10705, EC 3.1.1.114). Catalysed by methyl acetate hydrolase: E8L99_05465.
Molybdoenzyme molybdenum cofactor <=> Guanylyl molybdenum cofactor. Molybdoenzyme molybdenum cofactor + GTP <=> Guanylyl molybdenum cofactor + Diphosphate (R11581, EC 2.7.7.77). Catalysed by molybdenum cofactor guanylyltransferase: mobA (E8L99_14945).
Molybdoenzyme molybdenum cofactor <=> Cytidylyl molybdenum cofactor. Molybdoenzyme molybdenum cofactor + CTP <=> Cytidylyl molybdenum cofactor + Diphosphate (R11582, EC 2.7.7.76). Catalysed by molybdenum cofactor cytidylyltransferase: E8L99_20535.
Dopamine <=> 3,4-Dihydroxyphenylacetaldehyde. Dopamine + H2O + Oxygen <=> 3,4-Dihydroxyphenylacetaldehyde + Ammonia + Hydrogen peroxide (R04300, EC 1.4.3.21). Catalysed by primary-amine oxidase: E8L99_01560.
5-Oxoproline <=> L-Glutamate. ATP + 5-Oxoproline + 2 H2O <=> ADP + Orthophosphate + L-Glutamate (R00251, EC 3.5.2.9). Catalysed by 5-oxoprolinase (ATP-hydrolysing) subunit A: E8L99_23335.
Propanoate <=> Propanoyl-CoA. ATP + Propanoate + CoA <=> AMP + Diphosphate + Propanoyl-CoA (R00925, EC 6.2.1.1, 6.2.1.17). Catalysed by acetyl-CoA synthetase: acs, E8L99_11420, E8L99_11560; propionyl-CoA synthetase: E8L99_22565.
Propanoate <=> Propanoyl-CoA. Acetyl-CoA + Propanoate <=> Acetate + Propanoyl-CoA (R00928, EC 2.8.3.1). Catalysed by propionate CoA-transferase: E8L99_03505.
D-Tagatose 1,6-bisphosphate <=> D-Glyceraldehyde 3-phosphate. D-Tagatose 1,6-bisphosphate <=> Glycerone phosphate + D-Glyceraldehyde 3-phosphate (R01069, EC 4.1.2.40). Catalysed by tagatose 1,6-diphosphate aldolase: E8L99_10375.
myo-Inositol 4-phosphate <=> myo-Inositol. myo-Inositol 4-phosphate + H2O <=> myo-Inositol + Orthophosphate (R01186, EC 3.1.3.25). Catalysed by myo-inositol-1(or 4)-monophosphatase: E8L99_06640, E8L99_13805.
4-Aminobutyraldehyde <=> 4-Aminobutanoate. 4-Aminobutyraldehyde + NADP+ + H2O <=> 4-Aminobutanoate + NADPH + H+ (R01986, EC 1.2.1.3). Catalysed by aldehyde dehydrogenase (NAD+): E8L99_14750, E8L99_22400.
4-Aminobutyraldehyde <=> 4-Aminobutanoate. 4-Aminobutyraldehyde + NAD+ + H2O <=> 4-Aminobutanoate + NADH + H+ (R02549, EC 1.2.1.3). Catalysed by aldehyde dehydrogenase (NAD+): E8L99_14750, E8L99_22400.
N-Methylputrescine <=> 1-Methylpyrrolinium. N-Methylputrescine + Oxygen + H+ <=> 1-Methylpyrrolinium + Hydrogen peroxide + Ammonia (R04027, EC 1.4.3.21). Catalysed by primary-amine oxidase: E8L99_01560.
5-Hydroxy-N-formylkynurenine <=> 5-Hydroxykynurenine. 5-Hydroxy-N-formylkynurenine + H2O <=> 5-Hydroxykynurenine + Formate (R04911, EC 3.5.1.9). Catalysed by arylformamidase: E8L99_13265, E8L99_17600.
3,4-Dihydroxymandelaldehyde <=> 3,4-Dihydroxyphenylethyleneglycol. 3,4-Dihydroxyphenylethyleneglycol + NAD+ <=> 3,4-Dihydroxymandelaldehyde + NADH + H+ (R04880, EC 1.1.1.1). Catalysed by S-(hydroxymethyl)glutathione dehydrogenase / alcohol dehydrogenase: E8L99_04880; alcohol dehydrogenase, propanol-preferring: E8L99_00355.
Creatinine <=> Creatine. Creatinine + H2O <=> Creatine (R01884, EC 3.5.2.10). Catalysed by creatinine amidohydrolase: E8L99_00195, E8L99_02475, E8L99_17080, E8L99_23395.
Creatinine <=> N-Methylhydantoin. Creatinine + H2O <=> N-Methylhydantoin + Ammonia (R02922, EC 3.5.4.21). Catalysed by cytosine/creatinine deaminase: E8L99_04020, E8L99_14380.
N-Methylhydantoin <=> N-Carbamoylsarcosine. ATP + N-Methylhydantoin + 2 H2O <=> ADP + Orthophosphate + N-Carbamoylsarcosine (R03187, EC 3.5.2.14). Catalysed by N-methylhydantoinase A: E8L99_01170, E8L99_09235, E8L99_12515, E8L99_14580, E8L99_23385; N-methylhydantoinase B: E8L99_01160, E8L99_01165, E8L99_09230, E8L99_12510, E8L99_14575, E8L99_23380.
L-Glutamate 5-semialdehyde <=> L-Glutamate. L-Glutamate 5-semialdehyde + NAD+ + H2O <=> L-Glutamate + NADH + H+ (R00245, EC 1.2.1.88). Catalysed by RHH-type transcriptional regulator, proline utilization regulon repressor / proline dehydrogenase / delta 1-pyrroline-5-carboxylate dehydrogenase: putA.
3'-Phosphoadenylyl sulfate <=> Adenylyl sulfate. 3'-Phosphoadenylyl sulfate + H2O <=> Adenylyl sulfate + Orthophosphate (R00508, EC 3.1.3.7). Catalysed by 3'(2'), 5'-bisphosphate nucleotidase: E8L99_09880.
Parapyruvate <=> Pyruvate. Parapyruvate <=> 2 Pyruvate (R00008, EC 4.1.3.17). Catalysed by 4-hydroxy-4-methyl-2-oxoglutarate aldolase: ligK (E8L99_01700), E8L99_03135.
sn-Glycerol 3-phosphate <=> Glycerone phosphate. sn-Glycerol 3-phosphate + NAD+ <=> Glycerone phosphate + NADH + H+ (R00842, EC 1.1.1.94). Catalysed by glycerol-3-phosphate dehydrogenase (NAD(P)+): E8L99_05485.
sn-Glycerol 3-phosphate <=> Glycerone phosphate. sn-Glycerol 3-phosphate + NADP+ <=> Glycerone phosphate + NADPH + H+ (R00844, EC 1.1.1.94). Catalysed by glycerol-3-phosphate dehydrogenase (NAD(P)+): E8L99_05485.
sn-Glycerol 3-phosphate <=> Glycerol. ATP + Glycerol <=> ADP + sn-Glycerol 3-phosphate (R00847, EC 2.7.1.30). Catalysed by glycerol kinase: glpK (E8L99_05720).
sn-Glycerol 3-phosphate <=> Glycerone phosphate. sn-Glycerol 3-phosphate + FAD <=> Glycerone phosphate + FADH2 (R00848, EC 1.1.5.3). Catalysed by glycerol-3-phosphate dehydrogenase: E8L99_05715.
sn-Glycerol 3-phosphate <=> 1-Acyl-sn-glycerol 3-phosphate. Acyl phosphate + sn-Glycerol 3-phosphate <=> 1-Acyl-sn-glycerol 3-phosphate + Orthophosphate (R12241, EC 2.3.1.275). Catalysed by acyl phosphate:glycerol-3-phosphate acyltransferase: plsY (E8L99_18700).
1-Aminocyclopropane-1-carboxylate <=> 2-Oxobutanoate. 1-Aminocyclopropane-1-carboxylate + H2O <=> 2-Oxobutanoate + Ammonia (R00997, EC 3.5.99.7). Catalysed by 1-aminocyclopropane-1-carboxylate deaminase: E8L99_11750.
5-Dehydro-4-deoxy-D-glucuronate <=> (4S)-4,6-Dihydroxy-2,5-dioxohexanoate (R04383, EC 5.3.1.17). Catalysed by 4-deoxy-L-threo-5-hexosulose-uronate ketol-isomerase: kduI (E8L99_01835).
4-Deoxy-L-threo-hex-4-enopyranuronate <=> 5-Dehydro-4-deoxy-D-glucuronate (R13196, EC 4.2.99.25). Catalysed by unsaturated pyranuronate lyase: E8L99_00805, E8L99_01845.
Ethanolamine <=> Acetaldehyde. Ethanolamine <=> Acetaldehyde + Ammonia (R00749, EC 4.3.1.7). Catalysed by ethanolamine ammonia-lyase large subunit: E8L99_22860; ethanolamine ammonia-lyase small subunit: E8L99_22865.
CDP-diacylglycerol <=> Phosphatidylglycerophosphate. CDP-diacylglycerol + sn-Glycerol 3-phosphate <=> CMP + Phosphatidylglycerophosphate (R01801, EC 2.7.8.5). Catalysed by CDP-diacylglycerol---glycerol-3-phosphate 3-phosphatidyltransferase: pgsA (E8L99_05120).
Phosphatidylglycerophosphate <=> Phosphatidylglycerol. Phosphatidylglycerophosphate + H2O <=> Phosphatidylglycerol + Orthophosphate (R02029, EC 3.1.3.27). Catalysed by phosphatidylglycerophosphatase A: E8L99_10630.
CDP-diacylglycerol + Phosphatidylglycerol <=> Cardiolipin. Phosphatidylglycerol + CDP-diacylglycerol <=> Cardiolipin + CMP (R02030, EC 2.7.8.41). Catalysed by cardiolipin synthase (CMP-forming): E8L99_19330.
D-Glucose 6-phosphate <=> D-Fructose 6-phosphate (R00771, EC 5.3.1.9). Catalysed by glucose-6-phosphate isomerase: E8L99_09535.
D-Glucose 6-phosphate <=> 1D-myo-Inositol 3-phosphate (R07324, EC 5.5.1.4). Catalysed by myo-inositol-1-phosphate synthase: E8L99_10640.
D-Ornithine <=> 5-Amino-2-oxopentanoic acid. D-Ornithine + 2-Oxo acid <=> 5-Amino-2-oxopentanoic acid + D-Amino acid (R02459, EC 2.6.1.21). Catalysed by D-alanine transaminase: E8L99_17760.
Glutathione <=> Cys-Gly. Glutathione + H2O <=> Cys-Gly + L-Glutamate (R00494, EC 3.4.19.13). Catalysed by gamma-glutamyltranspeptidase / glutathione hydrolase: E8L99_01950, ggt (E8L99_03740), ggt (E8L99_04680), E8L99_10340, ggt (E8L99_17040).
Cys-Gly <=> Glycine + L-Cysteine. Cys-Gly + H2O <=> L-Cysteine + Glycine (R00899, EC 3.4.11.1, 3.4.11.2). Catalysed by leucyl aminopeptidase: E8L99_11640, E8L99_15260; aminopeptidase N: pepN (E8L99_13255).
Glutathione <=> (5-L-Glutamyl)-L-amino acid. Glutathione + L-Amino acid <=> Cys-Gly + (5-L-Glutamyl)-L-amino acid (R01262, EC 2.3.2.2). Catalysed by gamma-glutamyltranspeptidase / glutathione hydrolase: E8L99_01950, ggt, E8L99_10340.
Glutathione <=> R-S-Glutathione. RX + Glutathione <=> Halide + R-S-Glutathione (R03522, EC 2.5.1.18). Catalysed by glutathione S-transferase: E8L99_08070, E8L99_08335, E8L99_08755, E8L99_09415, E8L99_10460, E8L99_14515, E8L99_14630, E8L99_16845, E8L99_19210, E8L99_20285, E8L99_20745, E8L99_22210.
R-S-Glutathione <=> R-S-Cysteinylglycine. R-S-Glutathione + H2O <=> R-S-Cysteinylglycine + L-Glutamate (R03916, EC 2.3.2.2). Catalysed by gamma-glutamyltranspeptidase / glutathione hydrolase: E8L99_01950, ggt, E8L99_10340.
R-S-Cysteinylglycine <=> S-Substituted L-cysteine. R-S-Cysteinylglycine + H2O <=> S-Substituted L-cysteine + Glycine (R04951, EC 3.4.11.1, 3.4.11.2). Catalysed by leucyl aminopeptidase: E8L99_11640, E8L99_15260; aminopeptidase N: pepN.
Glutathione disulfide <=> Glutathione. 2 Glutathione + NADP+ <=> Glutathione disulfide + NADPH + H+ (R00115, EC 1.8.1.7). Catalysed by glutathione reductase (NADPH): gor (E8L99_08600).
Glutathione <=> 5-Oxoproline + Cys-Gly. Glutathione <=> Cys-Gly + 5-Oxoproline (R11861, EC 4.3.2.7). Catalysed by glutathione-specific gamma-glutamylcyclotransferase: E8L99_03865.
Glutathione disulfide <=> Glutathione. Hydrogen peroxide + 2 Glutathione <=> Glutathione disulfide + 2 H2O (R00274, EC 1.11.1.9). Catalysed by glutathione peroxidase: E8L99_16045.
Glutathione disulfide <=> Glutathione. 2 Glutathione + ROOH <=> Glutathione disulfide + H2O + ROH (R12578, EC 1.11.1.27). Catalysed by glutaredoxin/glutathione-dependent peroxiredoxin: E8L99_22760.
L-Fucose <=> L-Fucono-1,5-lactone. L-Fucose + NAD+ <=> L-Fucono-1,5-lactone + NADH + H+ (R08926, EC 1.1.1.122). Catalysed by D-threo-aldose 1-dehydrogenase: E8L99_01370.
L-Fucono-1,5-lactone <=> L-Fuconate. L-Fucono-1,5-lactone + H2O <=> L-Fuconate (R10689, EC 3.1.1.120). Catalysed by L-fucono-1,5-lactonase: E8L99_01375.
(2S)-2,3-Dihydroxypropane-1-sulfonate <=> 2-Oxo-3-hydroxypropane-1-sulfonate. (2S)-2,3-Dihydroxypropane-1-sulfonate + NADP+ <=> 2-Oxo-3-hydroxypropane-1-sulfonate + NADPH + H+ (R13574, EC 1.1.1.-). Catalysed by (S)-2,3-Dihydroxypropane-1-sulfonate 2-dehydrogenase: E8L99_17205.
(R)-2,3-Dihydroxypropane-1-sulfonate <=> (2R)-3-Sulfolactate. (R)-2,3-Dihydroxypropane-1-sulfonate + 2 NAD+ + H2O <=> (2R)-3-Sulfolactate + 2 NADH + 2 H+ (R09545, EC 1.1.1.308). Catalysed by sulfopropanediol 3-dehydrogenase: hisD (E8L99_17210).
Nitroalkane <=> Nitrite. Ethylnitronate + Oxygen + Reduced FMN <=> Acetaldehyde + Nitrite + FMN + H2O (R00025, EC 1.13.12.16). Catalysed by nitronate monooxygenase: E8L99_00580, E8L99_08385.
(R)-Malate <=> Pyruvate. (R)-Malate + NAD+ <=> Pyruvate + CO2 + NADH + H+ (R00215, EC 1.1.1.83). Catalysed by tartrate dehydrogenase/decarboxylase / D-malate dehydrogenase: E8L99_08290, E8L99_08295.
4-Carboxy-4-hydroxy-2-oxoadipate <=> Oxaloacetate. 4-Carboxy-4-hydroxy-2-oxoadipate <=> Oxaloacetate + Pyruvate (R00350, EC 4.1.3.17). Catalysed by 4-hydroxy-4-methyl-2-oxoglutarate aldolase: ligK, E8L99_03135.
4-Hydroxy-2-oxoglutarate <=> Glyoxylate. 4-Hydroxy-2-oxoglutarate <=> Pyruvate + Glyoxylate (R00470, EC 4.1.3.42). Catalysed by 2-dehydro-3-deoxyphosphogluconate aldolase / (4S)-4-hydroxy-2-oxoglutarate aldolase: eda.

The pathway described above: Metabolic pathways - Phreatobacter aquaticus
KEGG pathway paqt01100
